Benzoate degradation in Acinetobacter calcoaceticus TG19585
Subsystem of AGORA2 Acinetobacter calcoaceticus TG19585, a genome-scale metabolic model of Acinetobacter calcoaceticus TG19585, version 2.01. It holds 14 reactions and 26 genes.

1. 2-Oxo-2,5-dihydrofuran-5-acetate delta3-delat2-isomerase (25K5O2AI), EC 5.3.3.4
   Muconolactone ⇌ 5-Oxo-4,5-dihydrofuran-2-acetate  (cytosol)
   Genes: B789_RS0117130

2. 3-oxoadipate enol-lactone hydrolase (OXOAEL), EC 3.1.1.24
   5-Oxo-4,5-dihydrofuran-2-acetate + Water → 3-Oxoadipate + proton  (cytosol)
   Genes: B789_RS0105350 or B789_RS0117055 or B789_RS0105525

3. protocatechuate 3,4-dioxygenase (34DCCBR), EC 1.13.11.3
   Protocatechuate + O2 → 3-Carboxy-cis,cis-muconate + 2 proton  (cytosol)
   Genes: B789_RS0105505 or B789_RS0105510

4. 2-Carboxy-2,5-dihydro-5-oxofuran-2-acetate lyase (decyclizing) (PCAB), EC 5.5.1.2
   2-Carboxy-2,5-dihydro-5-oxofuran-2-acetate ⇌ 3-Carboxy-cis,cis-muconate + proton  (cytosol)
   Genes: B789_RS0105530 or WP_017388291.1

5. 3-oxoadipyl-CoA thiolase (3OXCOAT), EC 2.3.1.174
   Coenzyme A + 3-Oxoadipyl-CoA → Acetyl-CoA + Succinyl-CoA  (cytosol)

6. benzoate 1,2-dioxygenase (BZ12DOX), EC 1.14.12.10
   benzoate + proton + Nicotinamide adenine dinucleotide - reduced + O2 → cis-1,2-dihydroxycyclohexa-3,5-diene-1-carboxylate + Nicotinamide adenine dinucleotide  (cytosol)
   Genes: (B789_RS0112265 or B789_RS0116260) or (B789_RS0116265 or B789_RS0112260 or B789_RS0105395)

7. 1,2-dihydrodihydroxybenzoate dehydrogenase (BZDIOLDH), EC 1.3.1.25
   cis-1,2-dihydroxycyclohexa-3,5-diene-1-carboxylate + Nicotinamide adenine dinucleotide → Catechol + Carbon dioxide + proton + Nicotinamide adenine dinucleotide - reduced  (cytosol)
   Genes: B789_RS0112275 or (WP_017389607.1 or B789_RS0116340)

8. catechol 1,2-dioxygenase (CATDOX), EC 1.13.11.1
   Catechol + O2 → cis,cis-Muconate + proton  (cytosol)
   Genes: (B789_RS0117135 or WP_017389729.1) or (WP_017389729.1 or B789_RS0117135)

9. muconate cycloisomerase (MUCCYCI), EC 5.5.1.1
   cis,cis-Muconate + proton ⇌ mucolactone  (cytosol)
   Genes: B789_RS0117125

10. Benzoate 1,2-dioxygenase, NADP (BZ12DOXy), EC 1.14.12.10
   benzoate + proton + Nicotinamide adenine dinucleotide phosphate - reduced + O2 → cis-1,2-dihydroxycyclohexa-3,5-diene-1-carboxylate + Nicotinamide adenine dinucleotide phosphate  (cytosol)
   Genes: (B789_RS0116260 or B789_RS0112265) or (B789_RS0105395 or B789_RS0116265 or B789_RS0112260)

11. 4-carboxymuconolactone decarboxylase (CMLDC), EC 4.1.1.44
   2-Carboxy-2,5-dihydro-5-oxofuran-2-acetate + proton → 5-Oxo-4,5-dihydrofuran-2-acetate + Carbon dioxide  (cytosol)
   Genes: (WP_003652028.1 or DY143_RS11265 [WP_000043120.1] or B789_RS0102810 or WP_003650896.1 or B789_RS0111770 or B789_RS0105515) or WP_017387943.1

12. catechol:oxygen 1,2-oxidoreductase (CTCHLOOR)
   3-Chlorocatechol + O2 ⇌ 2-Chloro-cis,cis-muconate + 2 proton  (cytosol)
   Genes: B789_RS0117135 or WP_017389729.1

13. catechol:oxygen 1,2-oxidoreductase (CTCHLOR)
   O2 + 3,4,6-Trichlorocatechol ⇌ 2 proton + 2,3,5-Trichloro-cis,cis-muconate  (cytosol)
   Genes: B789_RS0117135 or WP_017389729.1

14. catechol 1,2-dioxygenase (CTCLDO)
   4-Chlorocatechol + O2 ⇌ 3-Chloro-cis,cis-muconate + 2 proton  (cytosol)
   Genes: B789_RS0117135 or WP_017389729.1